# Cationic antimicrobial peptide (CAMP) resistance - Rhodococcus pyridinivorans TG9
KEGG pathway rby01503
Organism: Rhodococcus pyridinivorans TG9 (Prokaryotes > Bacteria > Actinomycetota > Rhodococcus)
Derived from the reference map by orthology, which does not show that the pathway is active here.
Class: Human Diseases > Drug resistance: antimicrobial

Genes
* CEJ39_02895: N-acetylmuramoyl-L-alanine amidase [K01448; EC 3.5.1.28]
* CEJ39_09150: serine protease [K04771; EC 3.4.21.107]
* CEJ39_03085: peptidyl-prolyl cis-trans isomerase [K03767; EC 5.2.1.8]
